# RNA polymerase - Hydrogenobaculum sp. SN
KEGG pathway hys03020
Organism: Hydrogenobaculum sp. SN (Prokaryotes > Bacteria > Aquificota > Hydrogenobaculum)
The steps and any description are KEGG's general ones. This genome's genes are matched to them by orthology.
Class: Genetic Information Processing > Transcription

Genes:
- HydSN_0268: DNA-directed RNA polymerase, beta subunit [K03043; EC 2.7.7.6]
- HydSN_0269: DNA-directed RNA polymerase, beta' subunit, predominant form [K03046; EC 2.7.7.6]
- HydSN_0303: DNA-directed RNA polymerase, alpha subunit [K03040; EC 2.7.7.6]
